Cardiolipin Biosynthesis CL(18:4(6Z,9Z,12Z,15Z)/18:2(9Z,12Z)/22:5(7Z,10Z,13Z,16Z,19Z)/16:0) (SMP0298088)

Organism: Mus musculus
Category: Metabolite Pathway / Metabolic

Description
Cardiolipin (CL) is an important component of the inner mitochondrial membrane where it constitutes about 20% of the total lipid composition. It is essential for the optimal function of numerous enzymes that are involved in mitochondrial energy metabolism (Wikipedia). Cardiolipin biosynthesis occurs mainly in the mitochondria, but there also exists an alternative synthesis route for CDP-diacylglycerol that takes place in the endoplasmic reticulum. This second route may supplement this pathway. All membrane-localized enzymes are coloured dark green in the image. First, dihydroxyacetone phosphate (or glycerone phosphate) from glycolysis is used by the cytosolic enzyme glycerol-3-phosphate dehydrogenase [NAD(+)] to synthesize sn-glycerol 3-phosphate. Second, the mitochondrial outer membrane enzyme glycerol-3-phosphate acyltransferase esterifies an acyl-group to the sn-1 position of sn-glycerol 3-phosphate to form 1-acyl-sn-glycerol 3-phosphate (lysophosphatidic acid or LPA). Third, the enzyme 1-acyl-sn-glycerol-3-phosphate acyltransferase converts LPA into phosphatidic acid (PA or 1,2-diacyl-sn-glycerol 3-phosphate) by esterifying an acyl-group to the sn-2 position of the glycerol backbone. PA is then transferred to the inner mitochondrial membrane to continue cardiolipin synthesis. Fourth, magnesium-dependent phosphatidate cytidylyltransferase catalyzes the conversion of PA into CDP-diacylglycerol. Fifth, CDP-diacylglycerol--glycerol-3-phosphate 3-phosphatidyltransferase synthesizes phosphatidylglycerophosphate (PGP). Sixth, phosphatidylglycerophosphatase and protein-tyrosine phosphatase dephosphorylates PGP to form phosphatidylglycerol (PG). Last, cardiolipin synthase catalyzes the synthesis of cardiolipin by transferring a phosphatidyl group from a second CDP-diacylglycerol to PG. It requires a divalent metal cation cofactor.

References
PMID 3027100, PMID 3755721, PMID 3015943, PMID 1721057, PMID 16682971, PMID 16141072